Pathway: Degradation of flavonoids - Burkholderia pseudomallei NCTC 13179
KEGG pathway bpk00946
Organism: Burkholderia pseudomallei NCTC 13179 (Prokaryotes > Bacteria > Betaproteobacteria > Burkholderia)
Projected from a reference pathway through KEGG orthologs, so not all of it need apply to this organism.
Class: Metabolism > Biosynthesis of other secondary metabolites

Flavonoids are polyphenolic compounds with the C6-C3-C6 skeleton structure. Natural flavonoids, including their O-glycoside and C-glycoside forms, are synthesized as plant secondary metabolites and thus ubiquitously found in foods of plant origin. Because of the potential health benefits of dietary flavonoids, there has been much interest in characterizing the involvement of gut microbiome and identifying key metabolites and their interactions. For example, equol metabolized from soy products is known to have estrogenic activity.

Reactions:
  Daidzin => Daidzein. Daidzin + H2O <=> Daidzein + beta-D-Glucose (R13051, EC 3.2.1.21). Catalysed by beta-glucosidase: BBK_4315.
  Genistin => Genistein. Genistin + H2O <=> Genistein + beta-D-Glucose (R13052, EC 3.2.1.21). Catalysed by beta-glucosidase: BBK_4315.
  Isoquercitrin => Quercetin. Isoquercitrin + H2O <=> Quercetin + beta-D-Glucose (R13065, EC 3.2.1.21). Catalysed by beta-glucosidase: BBK_4315.
  Naringenin 7-O-beta-D-glucoside => Naringenin. Naringenin 7-O-beta-D-glucoside + H2O <=> Naringenin + beta-D-Glucose (R13081, EC 3.2.1.21). Catalysed by beta-glucosidase: BBK_4315.
